L-cysteine biosynthesis III (from L-homocysteine) in an organism or community that the file does not name
Subsystem of BC (cumbof/muODE), a genome-scale metabolic model of an organism or community that the file does not name. It holds 6 reactions and 5 genes.

- H2O + Cystathionine -> NH3 + 2-Oxobutyrate + L-Cysteine in the cytosol. L-cystathionine cysteine-lyase (deaminating; 2-oxobutanoate-forming) (EC 4.4.1.1, 4.4.1.28), encoded by CP022412_2_1285 or CP022412_2_1404 or CP022412_2_3005 or CP022412_2_3471 or CP022412_2_3586.
- H2O + L-Cysteine -> Pyruvate + H+ + NH3 + H2S in the cytosol. L-Cysteine hydrogen-sulfide-lyase (deaminating; pyruvate-forming) (EC 4.4.1.1, 4.4.1.28), encoded by CP022412_2_1285 or CP022412_2_1404 or CP022412_2_3005 or CP022412_2_3471 or CP022412_2_3586.
- H2O + L-Cystine <-> Pyruvate + NH3 + Thiocysteine in the cytosol. L-Cystine L-Cysteine-lyase (deaminating) (EC 4.4.1.1, 4.4.1.28), encoded by CP022412_2_1285 or CP022412_2_1404 or CP022412_2_3005 or CP022412_2_3471 or CP022412_2_3586.
- H2O + Selenomethionine <-> NH3 + 2-Oxobutyrate + Methaneselenol in the cytosol. Selenomethionine methanethiol-lyase (deaminating) (EC 4.4.1.1, 4.4.1.28), encoded by CP022412_2_1285 or CP022412_2_1404 or CP022412_2_3005 or CP022412_2_3471 or CP022412_2_3586.
- H2O + Selenocystathionine <-> NH3 + 2-Oxobutyrate + Selenocysteine in the cytosol. Selenocystathionine Lysteine-lyase (deaminating) (EC 4.4.1.1, 4.4.1.28), encoded by CP022412_2_1285 or CP022412_2_1404 or CP022412_2_3005 or CP022412_2_3471 or CP022412_2_3586.
- H2O + 2-Aminobut-2-enoate -> NH3 + 2-Oxobutyrate in the cytosol. 2-Aminobut-2-enoate aminohydrolase (spontaneous) (EC 4.4.1.1, 4.4.1.28), encoded by CP022412_2_1285 or CP022412_2_1404 or CP022412_2_3005 or CP022412_2_3471 or CP022412_2_3586.